One subsystem of outputB (diCenzo-GC/Tn-Core), a genome-scale metabolic model of an organism or community that the file does not name: 9 reactions and 12 genes.
The model file names no subsystems; reactions are grouped by the subsystem or pathway that their identifiers have in BiGG, VMH, KEGG or MetaCyc, so a group may be only a fragment of its pathway.

- H2O + O2 + L-Aspartate → H2O2 + Oxaloacetate + NH3 in the cytosol. L-Aspartic acid:oxygen oxidoreductase (deaminating) (EC 1.4.3.16, 1.4.3.2), encoded by smc02599.
- L-Aspartate + 2-Oxoglutarate ⇌ Oxaloacetate + L-Glutamate in the cytosol. L-Aspartate:2-oxoglutarate aminotransferase (EC 2.6.1.1), encoded by smc01578 or smc00294.
- ATP + L-Glutamate + NH3 → H+ + ADP + Phosphate + L-Glutamine in the cytosol. L-Glutamate:ammonia ligase (ADP-forming) (EC 6.3.1.2), encoded by smc00948 or smb20745.
- D-fructose-6-phosphate + L-Glutamine ⇌ L-Glutamate + D-Glucosamine phosphate in the cytosol. L-Glutamine:D-fructose-6-phosphate aminotransferase (hexose (EC 2.6.1.16), encoded by smc00231.
- NADP + 2 L-Glutamate ⇌ H+ + NADPH + L-Glutamine + 2-Oxoglutarate in the cytosol. L-Glutamate:NADP+ oxidoreductase (transaminating) (EC 1.4.1.13), encoded by (smc04026) and smc04028.
- ATP + H2O + L-Aspartate + L-Glutamine → PPi + L-Glutamate + AMP + L-Asparagine in the cytosol. L-aspartate:L-glutamine amido-ligase (AMP-forming) (EC 6.3.5.4), encoded by smb20652.
- ATP + L-Aspartate + Citrulline ⇌ L-Argininosuccinate + PPi + AMP in the cytosol. L-Citrulline:L-aspartate ligase (AMP-forming) (EC 6.3.4.5), encoded by smc03826.
- L-Argininosuccinate ⇌ Fumarate + L-Arginine in the cytosol. N-(L-Argininosuccinate) arginie-lyase (EC 4.3.2.1), encoded by smc00725.
- H2O + NAD + L-Alanine ⇌ H+ + NADH + Pyruvate + NH3 in the cytosol. L-Alanine:NAD+ oxidoreductase (deaminating) (EC 1.4.1.1), encoded by smc01169.

Subsystem: Alanine, aspartate and glutamate metabolism